One subsystem of blankName (saracardoso/Metabolic_Models), a genome-scale metabolic model of Homo sapiens: 16 reactions and 9 genes.

- H+ + lanosterol + NADPH => 24,25-dihydrolanosterol + NADP+ in the cytosol. MAR01535 (EC 1.3.1.72), encoded by DHCR24.
- 24,25-dihydrolanosterol + H+ + NADPH + O2 => 4,4-dimethyl-14alpha-hydroxymethyl-5alpha-cholesta-8-en-3beta-ol + H2O + NADP+ in the cytosol. MAR01536 (EC 1.14.13.70), encoded by CYP51A1.
- 4,4-dimethyl-14alpha-hydroxymethyl-5alpha-cholesta-8-en-3beta-ol + H+ + NADPH + O2 => 4,4-dimethyl-14alpha-formyl-5alpha-cholesta-8-en-3beta-ol + 2 H2O + NADP+ in the cytosol. MAR01538 (EC 1.14.13.70), encoded by CYP51A1.
- 4,4-dimethyl-14alpha-formyl-5alpha-cholesta-8-en-3beta-ol + NADPH + O2 => 4,4-dimethyl-5alpha-cholesta-8,14-dien-3-beta-ol + formate + H2O + NADP+ in the cytosol. MAR01539 (EC 1.14.13.70), encoded by CYP51A1.
- 4,4-dimethyl-5alpha-cholesta-8,14-dien-3-beta-ol + H+ + NADPH => 4,4-dimethyl-5alpha-cholesta-8-en-3-beta-ol + NADP+ in the cytosol. MAR01540 (EC 1.3.1.70), encoded by LBR or TM7SF2. PMID 11111101.
- 4,4-dimethyl-5alpha-cholesta-8-en-3-beta-ol + H+ + NADPH + O2 => 4alpha-hydroxymethyl-4beta-methyl-5alpha-cholesta-8-en-3beta-ol + H2O + NADP+ in the cytosol. MAR01543 (EC 1.14.13.72), encoded by MSMO1 or FAXDC2.
- 4alpha-hydroxymethyl-4beta-methyl-5alpha-cholesta-8-en-3beta-ol + H+ + NADPH + O2 => 4alpha-formyl-4beta-methyl-5alpha-cholesta-8-en-3beta-ol + 2 H2O + NADP+ in the cytosol. MAR01544 (EC 1.14.13.72), encoded by MSMO1 or FAXDC2.
- 4alpha-formyl-4beta-methyl-5alpha-cholesta-8-en-3beta-ol + H+ + NADPH + O2 => 4alpha-carboxy-4beta-methyl-5alpha-cholesta-8-en-3beta-ol + H2O + NADP+ in the cytosol. MAR01545 (EC 1.14.13.72), encoded by MSMO1 or FAXDC2.
- 4alpha-carboxy-4beta-methyl-5alpha-cholesta-8-en-3beta-ol + NADP+ => 4alpha-methyl-5alpha-cholesta-8-en-3-one + CO2 + H+ + NADPH in the cytosol. MAR01546 (EC 1.1.1.170), encoded by NSDHL.
- 4alpha-methyl-5alpha-cholesta-8-en-3-one + H+ + NADPH => 4alpha-methyl-cholesta-8-enol + NADP+ in the cytosol. MAR01547 (EC 1.1.1.270), encoded by HSD17B7.
- 4alpha-methyl-cholesta-8-enol + H+ + NADPH + O2 => 4alpha-hydroxymethyl-5alpha-cholesta-8-en-3beta-ol + H2O + NADP+ in the cytosol. MAR01548 (EC 1.14.13.72), encoded by MSMO1 or FAXDC2.
- 4alpha-hydroxymethyl-5alpha-cholesta-8-en-3beta-ol + H+ + NADPH + O2 => 4alpha-formyl-5alpha-cholesta-8-en-3beta-ol + 2 H2O + NADP+ in the cytosol. MAR01549 (EC 1.14.13.72), encoded by MSMO1 or FAXDC2.
- 4alpha-formyl-5alpha-cholesta-8-en-3beta-ol + H+ + NADPH + O2 => 4alpha-carboxy-5alpha-cholesta-8-en-3beta-ol + H2O + NADP+ in the cytosol. MAR01550 (EC 1.14.13.72), encoded by MSMO1 or FAXDC2.
- 4alpha-carboxy-5alpha-cholesta-8-en-3beta-ol + NADP+ => 5alpha-cholesta-8-en-3-one + CO2 + H+ + NADPH in the cytosol. MAR01551 (EC 1.1.1.170), encoded by NSDHL.
- 5alpha-cholesta-8-en-3-one + H+ + NADPH => cholestenol + NADP+ in the cytosol. MAR01552 (EC 1.1.1.270), encoded by HSD17B7.
- cholestenol => lathosterol in the cytosol. MAR01553 (EC 5.3.3.5), encoded by EBP. PMID 11111101, 12133002, 4475632, 5810070.

Genes: DHCR24, CYP51A1, LBR, TM7SF2, MSMO1, FAXDC2, NSDHL, HSD17B7, EBP

Subsystem: Cholesterol biosynthesis 3 (Kandustch-Russell pathway)